Pathway: Nucleotide excision repair - Rhodovulum sp. HP10
KEGG pathway rhov03420
Organism: Rhodovulum sp. HP10 (Prokaryotes > Bacteria > Alphaproteobacteria > Rhodovulum)
The steps and any description are KEGG's general ones. This genome's genes are matched to them by orthology.
Class: Genetic Information Processing > Replication and repair

## Genes
- mfd (ACK8CO_00390): (GenBank) transcription-repair coupling factor [K03723; EC 5.6.2.4]
- uvrA (ACK8CO_18620): (GenBank) excinuclease ABC subunit UvrA [K03701]
- uvrB (ACK8CO_18200): (GenBank) excinuclease ABC subunit UvrB [K03702]
- uvrC (ACK8CO_12140): (GenBank) excinuclease ABC subunit UvrC [K03703]
- ACK8CO_15880: ATP-dependent helicase [K03657; EC 5.6.2.4]
- polA (ACK8CO_14590): (GenBank) DNA polymerase I [K02335; EC 2.7.7.7]
- ligA (ACK8CO_19125): (GenBank) NAD-dependent DNA ligase LigA [K01972; EC 6.5.1.2]
